Path2Models BMID000000141868: genome-scale metabolic model of Microlunatus phosphovorus (strain ATCC 700054 / DSM 10555 / JCM 9379 / NBRC 101784 / NCIMB 13414 / VKM Ac-1990 / NM-1)
Generated automatically from KEGG and MetaCyc with the SuBliMinaL Toolbox for the Path2Models project (PMID 24180668). The file also holds 2105 placeholder transport steps without genes, one for each metabolite, which are not listed.

The model has 2088 reactions, 4147 metabolites and 1800 genes. Metabolites by compartment: intracellular 2057, extracellular 2057, biomass 33.
The model assigns no subsystems; reactions are grouped by the KEGG pathway of their KEGG reaction, so a group may be only a fragment of its pathway. Arrows are two-way because the pipeline did not curate directions.

Subsystems (reactions, genes):
- Reactions with no subsystem: 830, 657
- Purine metabolism: 81, 117
- Pyrimidine metabolism: 72, 60
- Arginine and proline metabolism: 57, 97
- Porphyrin and chlorophyll metabolism: 56, 63
- Glycolysis / Gluconeogenesis: 41, 93
- Glycine, serine and threonine metabolism: 40, 93
- Pyruvate metabolism: 38, 76
- Cysteine and methionine metabolism: 37, 46
- Fatty acid biosynthesis: 36, 23
- Methane metabolism: 34, 96
- Amino sugar and nucleotide sugar metabolism: 34, 52
- Glyoxylate and dicarboxylate metabolism: 34, 66
- Phenylalanine, tyrosine and tryptophan biosynthesis: 33, 54
- Starch and sucrose metabolism: 32, 53
- Carbon fixation pathways in prokaryotes: 29, 75
- Alanine, aspartate and glutamate metabolism: 29, 68
- Pentose phosphate pathway: 26, 64
- Galactose metabolism: 26, 27
- One carbon pool by folate: 26, 29
- Aminoacyl-tRNA biosynthesis: 26, 50
- Folate biosynthesis: 25, 21
- Carbon fixation in photosynthetic organisms: 24, 62
- Citrate cycle (TCA cycle): 24, 39
- Valine, leucine and isoleucine biosynthesis: 24, 32
- Valine, leucine and isoleucine degradation: 23, 32
- Propanoate metabolism: 23, 28
- Pantothenate and CoA biosynthesis: 22, 40
- Nitrogen metabolism: 22, 38
- Fructose and mannose metabolism: 21, 40
- Nicotinate and nicotinamide metabolism: 21, 34
- Tryptophan metabolism: 20, 18
- Tyrosine metabolism: 20, 36
- Histidine metabolism: 20, 36
- Streptomycin biosynthesis: 20, 21
- Phenylalanine metabolism: 19, 35
- Vitamin B6 metabolism: 19, 11
- Benzoate degradation: 18, 22
- Butanoate metabolism: 18, 43
- Terpenoid backbone biosynthesis: 18, 26
- Pentose and glucuronate interconversions: 16, 23
- Lysine biosynthesis: 16, 30
- Peptidoglycan biosynthesis: 16, 23
- Ubiquinone and other terpenoid-quinone biosynthesis: 15, 23
- Sulfur metabolism: 15, 24
- Inositol phosphate metabolism: 14, 28
- Glycerophospholipid metabolism: 14, 26
- Glutathione metabolism: 13, 18
- Selenocompound metabolism: 13, 23
- Fatty acid degradation: 12, 38
- Riboflavin metabolism: 12, 18
- Lysine degradation: 11, 13
- beta-Alanine metabolism: 11, 14
- Thiamine metabolism: 11, 14
- Ascorbate and aldarate metabolism: 10, 13
- Cyanoamino acid metabolism: 10, 32
- Taurine and hypotaurine metabolism: 9, 20
- Glycerolipid metabolism: 9, 22
- Chlorocyclohexane and chlorobenzene degradation: 9, 7
- Chloroalkane and chloroalkene degradation: 9, 11
- Biosynthesis of unsaturated fatty acids: 8, 15
- Aminobenzoate degradation: 8, 4
- Biotin metabolism: 8, 10
- Fatty acid elongation: 7, 8
- alpha-Linolenic acid metabolism: 7, 8
- D-Glutamine and D-glutamate metabolism: 6, 23
- C5-Branched dibasic acid metabolism: 6, 15
- Tropane, piperidine and pyridine alkaloid biosynthesis: 6, 10
- Dioxin degradation: 6, 8
- Carotenoid biosynthesis: 6, 3
- Steroid degradation: 6, 1
- Styrene degradation: 5, 10
- Toluene degradation: 5, 5
- Polycyclic aromatic hydrocarbon degradation: 5, 3
- Phenylpropanoid biosynthesis: 5, 11
- Isoquinoline alkaloid biosynthesis: 4, 8
- Bisphenol degradation: 4, 1
- Polyketide sugar unit biosynthesis: 4, 6
- Sphingolipid metabolism: 4, 7
- Lipoic acid metabolism: 4, 2
- Biosynthesis of type II polyketide products: 4, 2
- Xylene degradation: 4, 8
- Synthesis and degradation of ketone bodies: 3, 7
- Biosynthesis of siderophore group nonribosomal peptides: 3, 8
- Glucosinolate biosynthesis: 3, 3
- Geraniol degradation: 3, 3
- Caprolactam degradation: 3, 7
- Fluorobenzoate degradation: 3, 4
- Butirosin and neomycin biosynthesis: 3, 7
- Arachidonic acid metabolism: 3, 3
- Limonene and pinene degradation: 3, 4
- Retinol metabolism: 3, 6
- Novobiocin biosynthesis: 2, 7
- Phosphonate and phosphinate metabolism: 2, 2
- D-Alanine metabolism: 2, 6
- Naphthalene degradation: 2, 4
- Ethylbenzene degradation: 2, 2
- Linoleic acid metabolism: 2, 4
- Glycosphingolipid biosynthesis - ganglio series: 2, 1
- Glycosaminoglycan degradation: 2, 1
- Atrazine degradation: 1, 4
- Benzoxazinoid biosynthesis: 1, 3
- Biosynthesis of vancomycin group antibiotics: 1, 2
- Tetracycline biosynthesis: 1, 2
- Aflatoxin biosynthesis: 1, 2
- Ether lipid metabolism: 1, 1
- Zeatin biosynthesis: 1, 1
- Lipopolysaccharide biosynthesis: 1, 1
- N-Glycan biosynthesis: 1, 1
- Steroid hormone biosynthesis: 1, 1
- Penicillin and cephalosporin biosynthesis: 1, 1
- Stilbenoid, diarylheptanoid and gingerol biosynthesis: 1, 1
- Biosynthesis of ansamycins: 1, 5
- Caffeine metabolism: 1, 1

Biomass reaction BIOMASS_REACTION: glycine + L-tyrosine zwitterion + L-aspartate(1-) + L-lysinium(1+) + L-threonine zwitterion + L-isoleucine zwitterion + L-leucine zwitterion + L-valine zwitterion + L-argininium(1+) + L-asparagine zwitterion + glutamate(1-) + L-glutamine zwitterion + L-proline + L-histidine zwitterion + L-alanine zwitterion + L-serine + L-cysteine zwitterion + L-methionine zwitterion + L-phenylalanine + L-tryptophan zwitterion + AMP + GMP(3-) + CMP + UMP(2-) + dAMP + dGMP(2-) + dCMP(2-) + dTMP + glycogen + ATP => ADP + phosphate + biomass